One subsystem of 290847.5 (emmamglass/PATHGENN), a genome-scale metabolic model of Helicobacter pylori 51: 3 reactions and 3 genes.
The model file names no subsystems; reactions are grouped by the subsystem or pathway that their identifiers have in BiGG, VMH, KEGG or MetaCyc, so a group may be only a fragment of its pathway.
Identifiers like baci:B1NLA3E_19170 are KEGG genes, often of other species, which seem to stand in for this genome's matching genes.

1. dimethyl sulfide:menaquinone oxidoreductase, EC 1.8.5.3
   Methyl sulfide + mql7 + H2O ⇌ DMSO + Menaquinol  (cytosol)
   Genes: baci:B1NLA3E_19170 or dmi:Desmer_4099

2. 3'-Phospho-5'-Adenylyl Sulfate 3'-Phosphohydrolase, EC 3.1.3.7
   H2O + 3-phosphoadenylylsulfate → Phosphate + APS  (cytosol)
   Genes: mgos:DIU38_022170

3. Hydrogen-sulfide:ferredoxin oxidoreductase, EC 1.8.7.1
   3 H2O + H2S + 6 Oxidizedferredoxin ⇌ 6 H+ + Sulfite + 6 Reducedferredoxin  (cytosol)

Subsystem: Sulfur metabolism